Pathway: Biosynthesis of cofactors - Candidatus Velamenicoccus archaeovorus
KEGG pathway vai01240
Organism: Candidatus Velamenicoccus archaeovorus (Prokaryotes > Bacteria > Omnitrophota > Velamenicoccus)
Genes are placed on KEGG's reference pathway by orthology. The organism may not use every step.
Only part of this genome's gene assignments is listed here.
Class: Pathway map

NAD biosynthesis, aspartate => quinolinate => NAD (module M00115, complete in this genome)
(1) L-Aspartate => Iminoaspartate. L-Aspartate + NAD+ <=> Iminoaspartate + NADH + H+ (R07410, EC 1.4.1.21). Catalysed by aspartate dehydrogenase: BU251_05270. Alternatively: L-Aspartate + NADP+ <=> Iminoaspartate + NADPH + H+ (R07407, EC 1.4.1.21). Catalysed by aspartate dehydrogenase: BU251_05270.
(2) Iminoaspartate => Quinolinate. Quinolinate + 2 H2O + Orthophosphate <=> Iminoaspartate + Glycerone phosphate (R04292, EC 2.5.1.72). Catalysed by quinolinate synthase: BU251_00375.
(3) Quinolinate => Nicotinate D-ribonucleotide. Nicotinate D-ribonucleotide + Diphosphate + CO2 <=> Quinolinate + 5-Phospho-alpha-D-ribose 1-diphosphate (R03348, EC 2.4.2.19). Catalysed by nicotinate-nucleotide pyrophosphorylase (carboxylating): BU251_04770.
(4) Nicotinate D-ribonucleotide => Deamino-NAD+. ATP + Nicotinate D-ribonucleotide <=> Diphosphate + Deamino-NAD+ (R03005, EC 2.7.7.18). Catalysed by nicotinate-nucleotide adenylyltransferase: BU251_05540.
(5) Deamino-NAD+ => NAD+. ATP + Deamino-NAD+ + L-Glutamine + H2O <=> AMP + Diphosphate + NAD+ + L-Glutamate (R00257, EC 6.3.5.1). Catalysed by NAD+ synthase (glutamine-hydrolysing): BU251_06865.

Pyrimidine ribonucleotide biosynthesis, UMP => UDP/UTP,CDP/CTP (module M00052, complete in this genome)
(1) UMP <=> UDP. ATP + UMP <=> ADP + UDP (R00158, EC 2.7.4.22). Catalysed by uridylate kinase: BU251_00840.
(2) UDP <=> UTP. ATP + UDP <=> ADP + UTP (R00156, EC 2.7.4.6). Catalysed by nucleoside-diphosphate kinase: BU251_09525.
(3) UTP => CTP. ATP + UTP + Ammonia <=> ADP + Orthophosphate + CTP (R00571, EC 6.3.4.2). Catalysed by CTP synthase: BU251_02160. Alternatively: ATP + UTP + L-Glutamine + H2O <=> ADP + Orthophosphate + CTP + L-Glutamate (R00573, EC 6.3.4.2). Catalysed by CTP synthase: BU251_02160.
(4) CTP <=> CDP. ATP + CDP <=> ADP + CTP (R00570, EC 2.7.4.6). Catalysed by nucleoside-diphosphate kinase: BU251_09525.

Pantothenate biosynthesis, valine/L-aspartate => pantothenate (module M00119, complete in this genome)
(1) L-Valine <=> 3-Methyl-2-oxobutanoic acid. L-Valine + 2-Oxoglutarate <=> 3-Methyl-2-oxobutanoic acid + L-Glutamate (R01214, EC 2.6.1.42). Catalysed by branched-chain amino acid aminotransferase: BU251_06200, BU251_08115.
(2) 3-Methyl-2-oxobutanoic acid => 2-Dehydropantoate. 5,10-Methylenetetrahydrofolate + 3-Methyl-2-oxobutanoic acid + H2O <=> Tetrahydrofolate + 2-Dehydropantoate (R01226, EC 2.1.2.11). Catalysed by 3-methyl-2-oxobutanoate hydroxymethyltransferase: BU251_04595.
(3) 2-Dehydropantoate => (R)-Pantoate. (R)-Pantoate + NADP+ <=> 2-Dehydropantoate + NADPH + H+ (R02472, EC 1.1.1.169). Catalysed by 2-dehydropantoate 2-reductase: BU251_04670, BU251_07895.
(4) New starting compound: L-Aspartate => beta-Alanine. L-Aspartate <=> beta-Alanine + CO2 (R00489, EC 4.1.1.11). Catalysed by aspartate 1-decarboxylase: BU251_02110.
(5) (R)-Pantoate + beta-Alanine => Pantothenate. ATP + (R)-Pantoate + beta-Alanine <=> AMP + Diphosphate + Pantothenate (R02473, EC 6.3.2.1). Catalysed by pantoate--beta-alanine ligase: BU251_05275.

Coenzyme A biosynthesis, pantothenate => CoA (module M00120, complete in this genome)
(1) Pantothenate => D-4'-Phosphopantothenate. ATP + Pantothenate <=> ADP + D-4'-Phosphopantothenate (R03018, EC 2.7.1.33). Catalysed by type III pantothenate kinase: BU251_04745.
(2) D-4'-Phosphopantothenate => (R)-4'-Phosphopantothenoyl-L-cysteine. CTP + D-4'-Phosphopantothenate + L-Cysteine <=> CMP + Diphosphate + (R)-4'-Phosphopantothenoyl-L-cysteine (R04231, EC 6.3.2.5). Catalysed by phosphopantothenoylcysteine decarboxylase / phosphopantothenate---cysteine ligase: BU251_04800.
(3) (R)-4'-Phosphopantothenoyl-L-cysteine => Pantetheine 4'-phosphate. (R)-4'-Phosphopantothenoyl-L-cysteine <=> Pantetheine 4'-phosphate + CO2 (R03269, EC 4.1.1.36). Catalysed by phosphopantothenoylcysteine decarboxylase: BU251_09505; phosphopantothenoylcysteine decarboxylase / phosphopantothenate---cysteine ligase: BU251_04800.
(4) Pantetheine 4'-phosphate => Dephospho-CoA. ATP + Pantetheine 4'-phosphate <=> Diphosphate + Dephospho-CoA (R03035, EC 2.7.7.3). Catalysed by pantetheine-phosphate adenylyltransferase: BU251_05435.
(5) Dephospho-CoA => CoA. ATP + Dephospho-CoA <=> ADP + CoA (R00130, EC 2.7.1.24). Catalysed by dephospho-CoA kinase: BU251_01310.

Adenine ribonucleotide biosynthesis, IMP => ADP,ATP (module M00049, complete in this genome)
(1) IMP => N6-(1,2-Dicarboxyethyl)-AMP. GTP + IMP + L-Aspartate <=> GDP + Orthophosphate + N6-(1,2-Dicarboxyethyl)-AMP (R01135, EC 6.3.4.4). Catalysed by adenylosuccinate synthase: BU251_01110.
(2) N6-(1,2-Dicarboxyethyl)-AMP => AMP. N6-(1,2-Dicarboxyethyl)-AMP <=> Fumarate + AMP (R01083, EC 4.3.2.2). Catalysed by adenylosuccinate lyase: BU251_07260.
(3) AMP => ADP. ATP + AMP <=> 2 ADP (R00127, EC 2.7.4.3). Catalysed by adenylate kinase: BU251_03190.
(4) ADP => ATP. ATP + NDP <=> ADP + Nucleoside triphosphate (R00331, EC 2.7.4.6). Catalysed by nucleoside-diphosphate kinase: BU251_09525.

C1-unit interconversion, prokaryotes (module M00140, complete in this genome)
(1) Tetrahydrofolate => 5,10-Methylenetetrahydrofolate. 5,10-Methylenetetrahydrofolate + Glycine + H2O <=> Tetrahydrofolate + L-Serine (R00945, EC 2.1.2.1). Catalysed by glycine hydroxymethyltransferase: glyA (BU251_07210).
(2) 5,10-Methylenetetrahydrofolate <=> 5,10-Methenyltetrahydrofolate. 5,10-Methylenetetrahydrofolate + NADP+ <=> 5,10-Methenyltetrahydrofolate + NADPH (R01220, EC 1.5.1.5). Catalysed by methylenetetrahydrofolate dehydrogenase (NADP+) / methenyltetrahydrofolate cyclohydrolase: BU251_01275.
(3) 5,10-Methenyltetrahydrofolate <=> 10-Formyltetrahydrofolate. 5,10-Methenyltetrahydrofolate + H2O <=> 10-Formyltetrahydrofolate + H+ (R01655, EC 3.5.4.9). Catalysed by methylenetetrahydrofolate dehydrogenase (NADP+) / methenyltetrahydrofolate cyclohydrolase: BU251_01275.
(4) 10-Formyltetrahydrofolate => Tetrahydrofolate. Tetrahydrofolate + Formate + ATP <=> ADP + Orthophosphate + 10-Formyltetrahydrofolate (R00943, EC 6.3.4.3). Catalysed by formate--tetrahydrofolate ligase: BU251_01265.

Lipoic acid biosynthesis, plants and bacteria, octanoyl-ACP => dihydrolipoyl-E2/H (module M00881, complete in this genome)
(1) Octanoyl-[acp] => [Lipoyl-carrier protein E2]-N6-octanoyl-L-lysine. Octanoyl-[acp] + Lipoyl-carrier protein E2 <=> [Lipoyl-carrier protein E2]-N6-octanoyl-L-lysine + Acyl-carrier protein (R12427, EC 2.3.1.181). Catalysed by lipoyl(octanoyl) transferase: BU251_03270.
(2) [Lipoyl-carrier protein E2]-N6-octanoyl-L-lysine => Enzyme N6-(dihydrolipoyl)lysine. [Lipoyl-carrier protein E2]-N6-octanoyl-L-lysine + [Fe-S] cluster scaffold protein carrying a [4Fe-4S]2+ cluster + 2 S-Adenosyl-L-methionine + 2 Reduced [2Fe-2S] ferredoxin + 8 H+ <=> Enzyme N6-(dihydrolipoyl)lysine + [Fe-S] cluster scaffold protein + 2 Hydrogen sulfide + 4 Fe2+ + 2 L-Methionine + 2 5'-Deoxyadenosine + 2 Oxidized [2Fe-2S] ferredoxin (R12423, EC 2.8.1.8). Catalysed by lipoyl synthase: BU251_07335.
(3) From the substrate of step 1: Octanoyl-[acp] => [Glycine cleavage system H]-N6-octanoyl-L-lysine. Octanoyl-[acp] + Glycine cleavage system H <=> [Glycine cleavage system H]-N6-octanoyl-L-lysine + Acyl-carrier protein (R12428, EC 2.3.1.181). Catalysed by lipoyl(octanoyl) transferase: BU251_03270; lipoyl(octanoyl) transferase: BU251_07330.
(4) [Glycine cleavage system H]-N6-octanoyl-L-lysine => Dihydrolipoylprotein. [Glycine cleavage system H]-N6-octanoyl-L-lysine + [Fe-S] cluster scaffold protein carrying a [4Fe-4S]2+ cluster + 2 S-Adenosyl-L-methionine + 2 Reduced [2Fe-2S] ferredoxin + 8 H+ <=> Dihydrolipoylprotein + [Fe-S] cluster scaffold protein + 2 Hydrogen sulfide + 4 Fe2+ + 2 L-Methionine + 2 5'-Deoxyadenosine + 2 Oxidized [2Fe-2S] ferredoxin (R12424, EC 2.8.1.8). Catalysed by lipoyl synthase: BU251_07335.

Riboflavin biosynthesis, plants and bacteria, GTP => riboflavin/FMN/FAD (module M00125, partly present)
(1) GTP => 2,5-Diamino-6-(5-phospho-D-ribosylamino)pyrimidin-4(3H)-one. GTP + 4 H2O <=> Formate + 2,5-Diamino-6-(5-phospho-D-ribosylamino)pyrimidin-4(3H)-one + 2 Orthophosphate (R00425, EC 3.5.4.25). Catalysed by 3,4-dihydroxy 2-butanone 4-phosphate synthase / GTP cyclohydrolase II: BU251_05900.
(2) 2,5-Diamino-6-(5-phospho-D-ribosylamino)pyrimidin-4(3H)-one => 5-Amino-6-(5'-phosphoribosylamino)uracil. 2,5-Diamino-6-(5-phospho-D-ribosylamino)pyrimidin-4(3H)-one + H2O <=> 5-Amino-6-(5'-phosphoribosylamino)uracil + Ammonia (R03459, EC 3.5.4.26). Catalysed by diaminohydroxyphosphoribosylaminopyrimidine deaminase / 5-amino-6-(5-phosphoribosylamino)uracil reductase: BU251_05880.
(3) 5-Amino-6-(5'-phosphoribosylamino)uracil => 5-Amino-6-(5'-phospho-D-ribitylamino)uracil. 5-Amino-6-(5'-phospho-D-ribitylamino)uracil + NADP+ <=> 5-Amino-6-(5'-phosphoribosylamino)uracil + NADPH + H+ (R03458, EC 1.1.1.193). Catalysed by diaminohydroxyphosphoribosylaminopyrimidine deaminase / 5-amino-6-(5-phosphoribosylamino)uracil reductase: BU251_05880.
(4) 5-Amino-6-(5'-phospho-D-ribitylamino)uracil => 5-Amino-6-(1-D-ribitylamino)uracil. Reaction R07280.
(5) New starting compound: D-Ribulose 5-phosphate => L-3,4-Dihydroxybutan-2-one 4-phosphate. D-Ribulose 5-phosphate <=> L-3,4-Dihydroxybutan-2-one 4-phosphate + Formate (R07281, EC 4.1.99.12). Catalysed by 3,4-dihydroxy 2-butanone 4-phosphate synthase / GTP cyclohydrolase II: BU251_05900.
(6) 5-Amino-6-(1-D-ribitylamino)uracil + L-3,4-Dihydroxybutan-2-one 4-phosphate => 6,7-Dimethyl-8-(D-ribityl)lumazine. 5-Amino-6-(1-D-ribitylamino)uracil + L-3,4-Dihydroxybutan-2-one 4-phosphate <=> 6,7-Dimethyl-8-(D-ribityl)lumazine + 2 H2O + Orthophosphate (R04457, EC 2.5.1.78). Catalysed by 6,7-dimethyl-8-ribityllumazine synthase: BU251_05895.
(7) 6,7-Dimethyl-8-(D-ribityl)lumazine => Riboflavin. 2 6,7-Dimethyl-8-(D-ribityl)lumazine <=> Riboflavin + 5-Amino-6-(1-D-ribitylamino)uracil (R00066, EC 2.5.1.9). Catalysed by riboflavin synthase: BU251_05875.
(8) Riboflavin => FMN. ATP + Riboflavin <=> ADP + FMN (R00549, EC 2.7.1.26). Catalysed by riboflavin kinase / FMN adenylyltransferase: BU251_05810.
(9) FMN => FAD. ATP + FMN <=> Diphosphate + FAD (R00161, EC 2.7.7.2). Catalysed by riboflavin kinase / FMN adenylyltransferase: BU251_05810.

Pimeloyl-ACP biosynthesis, BioC-BioH pathway, malonyl-ACP => pimeloyl-ACP (module M00572, partly present)
(1) Malonyl-[acyl-carrier protein] => Malonyl-[acp] methyl ester. Reaction R09543.
(2) Malonyl-[acp] methyl ester => 3-Ketoglutaryl-[acp] methyl ester. Malonyl-[acp] methyl ester + Malonyl-[acyl-carrier protein] <=> 3-Ketoglutaryl-[acp] methyl ester + CO2 + Acyl-carrier protein (R10115, EC 2.3.1.179). Catalysed by 3-oxoacyl-[acyl-carrier-protein] synthase II: BU251_03285, BU251_03305, BU251_05395, BU251_07880.
(3) 3-Ketoglutaryl-[acp] methyl ester => 3-Hydroxyglutaryl-[acp] methyl ester. 3-Ketoglutaryl-[acp] methyl ester + NADPH + H+ <=> 3-Hydroxyglutaryl-[acp] methyl ester + NADP+ (R10116, EC 1.1.1.100). Catalysed by 3-oxoacyl-[acyl-carrier protein] reductase: BU251_03290, BU251_05405.
(4) 3-Hydroxyglutaryl-[acp] methyl ester => Enoylglutaryl-[acp] methyl ester. 3-Hydroxyglutaryl-[acp] methyl ester <=> Enoylglutaryl-[acp] methyl ester + H2O (R10117, EC 4.2.1.59). Catalysed by 3-hydroxyacyl-[acyl-carrier-protein] dehydratase: BU251_03300.
(5) Enoylglutaryl-[acp] methyl ester => Glutaryl-[acp] methyl ester. Reaction R10118.
(6) Glutaryl-[acp] methyl ester => 3-Ketopimeloyl-[acp] methyl ester. Glutaryl-[acp] methyl ester + Malonyl-[acyl-carrier protein] <=> 3-Ketopimeloyl-[acp] methyl ester + CO2 + Acyl-carrier protein (R10119, EC 2.3.1.179). Catalysed by 3-oxoacyl-[acyl-carrier-protein] synthase II: BU251_03285, BU251_03305, BU251_05395, BU251_07880.
(7) 3-Ketopimeloyl-[acp] methyl ester => 3-Hydroxypimeloyl-[acp] methyl ester. 3-Ketopimeloyl-[acp] methyl ester + NADPH + H+ <=> 3-Hydroxypimeloyl-[acp] methyl ester + NADP+ (R10120, EC 1.1.1.100). Catalysed by 3-oxoacyl-[acyl-carrier protein] reductase: BU251_03290, BU251_05405.
(8) 3-Hydroxypimeloyl-[acp] methyl ester => Enoylpimeloyl-[acp] methyl ester. 3-Hydroxypimeloyl-[acp] methyl ester <=> Enoylpimeloyl-[acp] methyl ester + H2O (R10121, EC 4.2.1.59). Catalysed by 3-hydroxyacyl-[acyl-carrier-protein] dehydratase: BU251_03300.
(9) Enoylpimeloyl-[acp] methyl ester => Pimeloyl-[acyl-carrier protein] methyl ester. Reaction R10122.
(10) Pimeloyl-[acyl-carrier protein] methyl ester => Pimeloyl-[acyl-carrier protein]. Reaction R09725.

De novo pyrimidine biosynthesis, glutamine (+ PRPP) => UMP (module M00051, partly present)
(1) L-Glutamine => Carbamoyl phosphate. 2 ATP + L-Glutamine + HCO3- + H2O <=> 2 ADP + Orthophosphate + L-Glutamate + Carbamoyl phosphate (R00575, EC 6.3.5.5). Catalysed by carbamoyl-phosphate synthase large subunit: BU251_01710, carB (BU251_08275); carbamoyl-phosphate synthase small subunit: BU251_08280.
(2) Carbamoyl phosphate => N-Carbamoyl-L-aspartate. Reaction R01397.
(3) N-Carbamoyl-L-aspartate => (S)-Dihydroorotate. (S)-Dihydroorotate + H2O <=> N-Carbamoyl-L-aspartate (R01993, EC 3.5.2.3). Catalysed by dihydroorotase: BU251_08310.
(4) (S)-Dihydroorotate => Orotate. (S)-Dihydroorotate + NAD+ <=> Orotate + H+ + NADH (R01869, EC 1.3.1.14). Catalysed by dihydroorotate dehydrogenase electron transfer subunit: BU251_08265; dihydroorotate dehydrogenase (NAD+) catalytic subunit: BU251_08250.
(5) Orotate + 5-Phospho-alpha-D-ribose 1-diphosphate => Orotidine 5'-phosphate. Orotidine 5'-phosphate + Diphosphate <=> Orotate + 5-Phospho-alpha-D-ribose 1-diphosphate (R01870, EC 2.4.2.10). Catalysed by orotate phosphoribosyltransferase: BU251_06055.
(6) Orotidine 5'-phosphate => UMP. Orotidine 5'-phosphate <=> UMP + CO2 (R00965, EC 4.1.1.23). Catalysed by orotidine-5'-phosphate decarboxylase: BU251_08245.

Thiamine biosynthesis, archaea, AIR (+ NAD+) => TMP/TPP (module M00896, partly present)
(1) Glycine + NAD+ => ADP-5-ethyl-4-methylthiazole-2-carboxylate. NAD+ + Glycine + Hydrogen sulfide <=> Nicotinamide + ADP-5-ethyl-4-methylthiazole-2-carboxylate + 3 H2O (R12026, EC 2.4.2.59). Catalysed by sulfide-dependent adenosine diphosphate thiazole synthase: BU251_06310, BU251_06360.
(2) ADP-5-ethyl-4-methylthiazole-2-carboxylate => 2-(2-Carboxy-4-methylthiazol-5-yl)ethyl phosphate. Reaction R10711.
(3) New starting compound: Aminoimidazole ribotide => 4-Amino-2-methyl-5-(phosphooxymethyl)pyrimidine. Aminoimidazole ribotide + S-Adenosyl-L-methionine <=> 4-Amino-2-methyl-5-(phosphooxymethyl)pyrimidine + 5'-Deoxyadenosine + L-Methionine + Formate + CO (R03472, EC 4.1.99.17). Catalysed by phosphomethylpyrimidine synthase: BU251_03760.
(4) 4-Amino-2-methyl-5-(phosphooxymethyl)pyrimidine => 4-Amino-5-hydroxymethyl-2-methylpyrimidine diphosphate. Reaction R04509.
(5) 4-Amino-5-hydroxymethyl-2-methylpyrimidine diphosphate + 2-(2-Carboxy-4-methylthiazol-5-yl)ethyl phosphate => Thiamin monophosphate. 4-Amino-5-hydroxymethyl-2-methylpyrimidine diphosphate + 2-(2-Carboxy-4-methylthiazol-5-yl)ethyl phosphate <=> Thiamin monophosphate + Diphosphate + CO2 (R10712, EC 2.5.1.3). Catalysed by thiamine-phosphate pyrophosphorylase: BU251_03765.
(6) Thiamin monophosphate => Thiamin diphosphate. ATP + Thiamin monophosphate <=> ADP + Thiamin diphosphate (R00617, EC 2.7.4.16). Catalysed by thiamine-monophosphate kinase: BU251_06095.

Further reactions
- L-Glutamate => L-Glutamyl-tRNA(Glu). tRNA(Glu) + L-Glutamate + ATP <=> L-Glutamyl-tRNA(Glu) + Diphosphate + AMP (R05578, EC 6.1.1.17). Catalysed by glutamyl-tRNA synthetase: BU251_09360.
- L-Tyrosine => Iminoglycine. L-Tyrosine + S-Adenosyl-L-methionine + Reduced acceptor <=> Iminoglycine + 4-Cresol + 5'-Deoxyadenosine + L-Methionine + Acceptor (R10246, EC 4.1.99.19). Catalysed by 2-iminoacetate synthase: BU251_02030.
- 1,4-Dihydroxy-2-naphthoate + all-trans-Polyprenyl diphosphate => Demethylmenaquinol. all-trans-Polyprenyl diphosphate + 1,4-Dihydroxy-2-naphthoate <=> Demethylmenaquinol + Diphosphate + CO2 (R10757, EC 2.5.1.74). Catalysed by 1,4-dihydroxy-2-naphthoate polyprenyltransferase: BU251_03975.
- Demethylmenaquinol => Menaquinol. Demethylmenaquinol + S-Adenosyl-L-methionine <=> Menaquinol + S-Adenosyl-L-homocysteine (R09736, EC 2.1.1.163). Catalysed by demethylmenaquinone methyltransferase / 2-methoxy-6-polyprenyl-1,4-benzoquinol methylase: BU251_03510.
- 2-Methoxy-6-all-trans-polyprenyl-1,4-benzoquinol => 5-Methoxy-2-methyl-3-(all-trans-polyprenyl)benzene-1,4-diol. S-Adenosyl-L-methionine + 2-Methoxy-6-all-trans-polyprenyl-1,4-benzoquinol <=> S-Adenosyl-L-homocysteine + 5-Methoxy-2-methyl-3-(all-trans-polyprenyl)benzene-1,4-diol (R09737, EC 2.1.1.201). Catalysed by demethylmenaquinone methyltransferase / 2-methoxy-6-polyprenyl-1,4-benzoquinol methylase: BU251_03510.
- Cob(II)yrinate a,c diamide => Adenosyl cobyrinate a,c diamide. 2 ATP + 2 Cob(II)yrinate a,c diamide + [Reduced NADPH---hemoprotein reductase] <=> 2 Triphosphate + 2 Adenosyl cobyrinate a,c diamide + [Oxidized NADPH---hemoprotein reductase] (R12184, EC 2.5.1.17). Catalysed by cob(I)alamin adenosyltransferase: BU251_06800.
- D-Mannose 1-phosphate => GDP-mannose. GTP + D-Mannose 1-phosphate <=> Diphosphate + GDP-mannose (R00885, EC 2.7.7.13). Catalysed by mannose-1-phosphate guanylyltransferase: BU251_04270.
- 6-(Hydroxymethyl)-7,8-dihydropterin => Dihydropteroate. 6-(Hydroxymethyl)-7,8-dihydropterin + 4-Aminobenzoate <=> Dihydropteroate + H2O (R03066, EC 2.5.1.15). Catalysed by dihydropteroate synthase: BU251_04900.
- 6-Hydroxymethyl-7,8-dihydropterin diphosphate => Dihydropteroate. 6-Hydroxymethyl-7,8-dihydropterin diphosphate + 4-Aminobenzoate <=> Diphosphate + Dihydropteroate (R03067, EC 2.5.1.15). Catalysed by dihydropteroate synthase: BU251_04900.
- Dihydropteroate => Dihydrofolate. ATP + Dihydropteroate + L-Glutamate <=> ADP + Orthophosphate + Dihydrofolate (R02237, EC 6.3.2.12, 6.3.2.17). Catalysed by dihydrofolate synthase / folylpolyglutamate synthase: BU251_08025.
- UDP-glucose => UDP-glucuronate. UDP-glucose + H2O + 2 NAD+ <=> UDP-glucuronate + 2 NADH + 2 H+ (R00286, EC 1.1.1.22). Catalysed by UDPglucose 6-dehydrogenase: BU251_02990.
- 3-Amino-2-oxopropyl phosphate => Pyridoxine phosphate. 3-Amino-2-oxopropyl phosphate + 1-Deoxy-D-xylulose 5-phosphate <=> Pyridoxine phosphate + Orthophosphate + 2 H2O (R05838, EC 2.6.99.2). Catalysed by pyridoxine 5-phosphate synthase: BU251_04890.
- Pyridoxine phosphate => Pyridoxal phosphate. Pyridoxine phosphate + Oxygen <=> Hydrogen peroxide + Pyridoxal phosphate (R00278, EC 1.4.3.5). Catalysed by pyridoxamine 5'-phosphate oxidase: BU251_05460.
- Dethiobiotin => Biotin. Dethiobiotin + Sulfur donor + 2 S-Adenosyl-L-methionine + 2 e- + 2 H+ <=> Biotin + 2 L-Methionine + 2 5'-Deoxyadenosine (R01078, EC 2.8.1.6). Catalysed by biotin synthase: BU251_02035.
- GTP => (8S)-3',8-Cyclo-7,8-dihydroguanosine 5'-triphosphate. GTP + S-Adenosyl-L-methionine + Reduced acceptor <=> (8S)-3',8-Cyclo-7,8-dihydroguanosine 5'-triphosphate + 5'-Deoxyadenosine + L-Methionine + Acceptor (R09394, EC 4.1.99.22). Catalysed by GTP 3',8-cyclase: BU251_07775.
- (8S)-3',8-Cyclo-7,8-dihydroguanosine 5'-triphosphate => Precursor Z. (8S)-3',8-Cyclo-7,8-dihydroguanosine 5'-triphosphate + H2O <=> Precursor Z + Diphosphate (R11372, EC 4.6.1.17). Catalysed by cyclic pyranopterin monophosphate synthase: BU251_07770.
- Adenylated molybdopterin => Molybdoenzyme molybdenum cofactor. Adenylated molybdopterin + Molybdate <=> Molybdoenzyme molybdenum cofactor + AMP + H2O (R09735, EC 2.10.1.1). Catalysed by molybdopterin molybdotransferase: BU251_07780.
- Chorismate => 4-Amino-4-deoxychorismate. Chorismate + L-Glutamine <=> 4-Amino-4-deoxychorismate + L-Glutamate (R01716, EC 2.6.1.85). Catalysed by para-aminobenzoate synthetase component I: BU251_08120.
- GTP => 7,8-Dihydroneopterin 3'-triphosphate. GTP + H2O <=> 7,8-Dihydroneopterin 3'-triphosphate + Formate (R00424, EC 3.5.4.16). Catalysed by GTP cyclohydrolase IA: BU251_08015.
- 7,8-Dihydroneopterin 3'-triphosphate => 6-Pyruvoyltetrahydropterin. 7,8-Dihydroneopterin 3'-triphosphate <=> 6-Pyruvoyltetrahydropterin + Triphosphate (R04286, EC 4.2.3.12). Catalysed by 6-pyruvoyltetrahydropterin/6-carboxytetrahydropterin synthase: BU251_01605.
- 4-Methyl-5-(2-phosphooxyethyl)thiazole + 4-Amino-5-hydroxymethyl-2-methylpyrimidine diphosphate => Thiamin monophosphate. 4-Amino-5-hydroxymethyl-2-methylpyrimidine diphosphate + 4-Methyl-5-(2-phosphooxyethyl)thiazole <=> Diphosphate + Thiamin monophosphate (R03223, EC 2.5.1.3). Catalysed by thiamine-phosphate pyrophosphorylase: BU251_03765.
- Tetrahydrofolate <=> THF-L-glutamate. ATP + Tetrahydrofolate + L-Glutamate <=> ADP + Orthophosphate + THF-L-glutamate (R00942, EC 6.3.2.17). Catalysed by dihydrofolate synthase / folylpolyglutamate synthase: BU251_08025.
- Enzyme N6-(dihydrolipoyl)lysine <=> Enzyme N6-(lipoyl)lysine. Enzyme N6-(dihydrolipoyl)lysine + NAD+ <=> Enzyme N6-(lipoyl)lysine + NADH + H+ (R07618, EC 1.8.1.4). Catalysed by dihydrolipoyl dehydrogenase: BU251_03265.
- L-Methionine => S-Adenosyl-L-methionine. Orthophosphate + Diphosphate + S-Adenosyl-L-methionine <=> ATP + L-Methionine + H2O (R00177, EC 2.5.1.6). Catalysed by S-adenosylmethionine synthetase: BU251_00890.
- Nicotinamide => Nicotinate. Nicotinamide + H2O <=> Nicotinate + Ammonia (R01268, EC 3.5.1.19). Catalysed by nicotinamidase/pyrazinamidase: BU251_06795.
- Nicotinate => Nicotinate D-ribonucleotide. Nicotinate D-ribonucleotide + Diphosphate + ADP + Orthophosphate <=> Nicotinate + 5-Phospho-alpha-D-ribose 1-diphosphate + ATP + H2O + H+ (R01724, EC 6.3.4.21). Catalysed by nicotinate phosphoribosyltransferase: BU251_03565.
- Cob(I)alamin => Cobamide coenzyme. ATP + Cob(I)alamin <=> Triphosphate + Cobamide coenzyme (R01492, EC 2.5.1.17). Catalysed by cob(I)alamin adenosyltransferase: BU251_06800.
- L-Cysteine => [Enzyme]-S-sulfanylcysteine. [Enzyme]-cysteine + L-Cysteine <=> [Enzyme]-S-sulfanylcysteine + L-Alanine (R07460, EC 2.8.1.7). Catalysed by cysteine desulfurase: BU251_00355.
- THF-polyglutamate <=> THF-polyglutamate. ATP + THF-polyglutamate(n) + L-Glutamate <=> ADP + Orthophosphate + THF-polyglutamate(n+1) (R04241, EC 6.3.2.17). Catalysed by dihydrofolate synthase / folylpolyglutamate synthase: BU251_08025.

Other genes on the map
- BU251_05285: 2-amino-4-hydroxy-6-hydroxymethyldihydropteridine diphosphokinase [K00950; EC 2.7.6.3]

Modules complete in this genome
- Adenine ribonucleotide biosynthesis, IMP => ADP,ATP (M00049)
- Pyrimidine ribonucleotide biosynthesis, UMP => UDP/UTP,CDP/CTP (M00052)
- C1-unit interconversion, prokaryotes (M00140)
- NAD biosynthesis, aspartate => quinolinate => NAD (M00115)
- Pantothenate biosynthesis, valine/L-aspartate => pantothenate (M00119)
- Coenzyme A biosynthesis, pantothenate => CoA (M00120)
- Lipoic acid biosynthesis, plants and bacteria, octanoyl-ACP => dihydrolipoyl-E2/H (M00881)
